One subsystem of backUp (SysBioChalmers/LiverCellMetabolismSimulation), a genome-scale metabolic model of Homo sapiens: 27 reactions and 20 genes.

1. HMR_1440, EC 1.1.1.34
   2 H+ + HMG-CoA + 2 NADPH → (R)-mevalonate + CoA + 2 NADP+  (cytosol)
   Genes: HMGCR

2. HMR_1445, EC 2.7.1.36
   (R)-mevalonate + ATP → (R)-5-phosphomevalonate + ADP  (cytosol)
   Genes: MVK

3. HMR_1448, EC 2.7.4.2
   (R)-5-diphosphomevalonate + ADP ⇌ (R)-5-phosphomevalonate + ATP  (cytosol)
   Genes: PMVK

4. HMR_1454, EC 5.3.3.2
   isopentenyl-pPP → dimethylallyl-PP  (cytosol)
   Genes: IDI1 or IDI2

5. Farnesyl-Diphosphate:Farnesyl-Diphosphate Farnesyltransferase, EC 2.5.1.21
   PPi + presqualene-PP ⇌ 2 farnesyl-PP  (cytosol)
   Genes: FDFT1

6. Presqualene-Diphosphate Diphosphate-Lyase (Reducing, Squalene-Forming), EC 2.5.1.21
   H+ + NADPH + presqualene-PP → NADP+ + PPi + squalene  (cytosol)
   Genes: FDFT1

7. HMR_1470, EC 1.14.13.132
   H+ + NADPH + O2 + squalene → H2O + NADP+ + squalene 2,3-oxide  (cytosol)
   Genes: SQLE

8. HMR_1473, EC 5.4.99.7
   squalene 2,3-oxide → lanosterol  (cytosol)
   Genes: LSS

9. Sterol 14Alpha-Demethylase, EC 1.14.13.70
   H+ + lanosterol + NADPH + O2 → 4,4-dimethyl-14alpha-hydroxymethyl-5alpha-cholesta-8,24-dien-3beta-ol + H2O + NADP+  (cytosol)
   Genes: CYP51A1

10. Sterol 14Alpha-Demethylase, EC 1.14.13.70
   4,4-dimethyl-14alpha-hydroxymethyl-5alpha-cholesta-8,24-dien-3beta-ol + H+ + NADPH + O2 → 4,4-dimethyl-14alpha-formyl-5alpha-cholesta-8,24-dien-3beta-ol + 2 H2O + NADP+  (cytosol)
   Genes: CYP51A1

11. Sterol 14Alpha-Demethylase, EC 1.14.13.70
   4,4-dimethyl-14alpha-formyl-5alpha-cholesta-8,24-dien-3beta-ol + H+ + NADPH + O2 → 4,4-dimethyl-5alpha-cholesta-8,14,24-trien-3beta-ol + formate + H2O + NADP+  (cytosol)
   Genes: CYP51A1

12. HMR_1484, EC 1.3.1.70
   4,4-dimethyl-5alpha-cholesta-8,14,24-trien-3beta-ol + H+ + NADPH → 14-demethyllanosterol + NADP+  (cytosol)
   Genes: LBR or TM7SF2

13. Methylsterol Monooxygenase, EC 1.14.13.72
   14-demethyllanosterol + H+ + NADPH + O2 → 4alpha-hydroxymethyl-4beta-methyl-5alpha-cholesta-8,24-dien-3beta-ol + H2O + NADP+  (cytosol)
   Genes: MSMO1 or FAXDC2

14. Methylsterol Monooxygenase, EC 1.14.13.72
   4alpha-hydroxymethyl-4beta-methyl-5alpha-cholesta-8,24-dien-3beta-ol + H+ + NADPH + O2 → 4alpha-formyl-4beta-methyl-5alpha-cholesta-8,24-dien-3beta-ol + 2 H2O + NADP+  (cytosol)
   Genes: MSMO1 or FAXDC2

15. Methylsterol Monooxygenase, EC 1.14.13.72
   4alpha-formyl-4beta-methyl-5alpha-cholesta-8,24-dien-3beta-ol + H+ + NADPH + O2 → 4alpha-carboxy-4beta-methyl-5alpha-cholesta-8,24-dien-3beta-ol + H2O + NADP+  (cytosol)
   Genes: MSMO1 or FAXDC2

16. 3Beta-Hydroxysteroid-4Alpha-Carboxylate 3-Dehydrogenase (Decarboxylating), EC 1.1.1.170
   4alpha-carboxy-4beta-methyl-5alpha-cholesta-8,24-dien-3beta-ol + NADP+ → 3-keto-4-methylzymosterol + CO2 + H+ + NADPH  (cytosol)
   Genes: NSDHL or MAGEA2B

17. 3Beta-Hydroxysteroid 3-Dehydrogenase, EC 1.1.1.270
   3-keto-4-methylzymosterol + 3 H+ + NADP+ ⇌ 4alpha-methylzymosterol + NADPH  (cytosol)
   Genes: HSD17B7

18. Methylsterol Monooxygenase, EC 1.14.13.72
   4alpha-methylzymosterol + H+ + NADPH + O2 → 4alpha-hydroxymethyl-5alpha-cholesta-8,24-dien-3beta-ol + H2O + NADP+  (cytosol)
   Genes: MSMO1 or FAXDC2

19. Methylsterol Monooxygenase, EC 1.14.13.72
   4alpha-hydroxymethyl-5alpha-cholesta-8,24-dien-3beta-ol + H+ + NADPH + O2 → 4alpha-formyl-5alpha-cholesta-8,24-dien-3beta-ol + 2 H2O + NADP+  (cytosol)
   Genes: MSMO1 or FAXDC2

20. Methylsterol Monooxygenase, EC 1.14.13.72
   4alpha-formyl-5alpha-cholesta-8,24-dien-3beta-ol + H+ + NADPH + O2 → 4alpha-carboxy-5alpha-cholesta-8,24-dien-3beta-ol + H2O + NADP+  (cytosol)
   Genes: MSMO1 or FAXDC2

21. 3Beta-Hydroxysteroid-4Alpha-Carboxylate 3-Dehydrogenase (Decarboxylating), EC 1.1.1.170
   4alpha-carboxy-5alpha-cholesta-8,24-dien-3beta-ol + NADP+ → 5alpha-cholesta-8,24-dien-3-one + CO2 + H+ + NADPH  (cytosol)
   Genes: NSDHL

22. 3Beta-Hydroxysteroid 3-Dehydrogenase, EC 1.1.1.270
   5alpha-cholesta-8,24-dien-3-one + H+ + NADPH → NADP+ + zymosterol  (cytosol)
   Genes: HSD17B7

23. HMR_1512, EC 5.3.3.5
   zymosterol → 5alpha-cholesta-7,24-dien-3beta-ol  (cytosol)
   Genes: EBP

24. HMR 1516, EC 1.14.21.6
   5alpha-cholesta-7,24-dien-3beta-ol + H+ + NADPH + O2 → 7-dehydrodesmosterol + 2 H2O + NADP+  (cytosol)
   Genes: SC5D

25. HMR_1519, EC 1.3.1.21
   7-dehydrodesmosterol + H+ + NADPH → desmosterol + NADP+  (cytosol)
   Genes: DHCR7

26. HMR_1526, EC 1.3.1.72
   desmosterol + H+ + NADPH → cholesterol + NADP+  (cytosol)
   Genes: DHCR24

27. HMR_1496, EC 1.1.1.170
   4alpha-carboxy-4beta-methyl-5alpha-cholesta-8,24-dien-3beta-ol + NAD+ → 3-keto-4-methylzymosterol + CO2 + H+ + NADH  (cytosol)
   Genes: NSDHL

Subsystem: Cholesterol biosynthesis 1 (Bloch pathway)